Mismatch repair - Streptococcus mutans GS-5 (serotype c)
KEGG pathway smut03430
Organism: Streptococcus mutans GS-5 (serotype c) (Prokaryotes > Bacteria > Bacilli > Streptococcus)
Derived from the reference map by orthology, which does not show that the pathway is active here.
Class: Genetic Information Processing > Replication and repair

[Genes]
SMUGS5_09420: DNA mismatch repair protein MutS [K03555]
SMUGS5_08405: putative DNA mismatch repair protein [K07456]
mutL (SMUGS5_09410): DNA mismatch repair protein [K03572]
SMUGS5_05220: ATP-dependent DNA helicase [K03657; EC 5.6.2.4]
xseA (SMUGS5_02540): exodeoxyribonuclease VII large subunit [K03601; EC 3.1.11.6]
SMUGS5_02545: exodeoxyribonuclease VII small subunit [K03602; EC 3.1.11.6]
SMUGS5_06570: single-stranded-DNA-specific exonuclease RecJ [K07462; EC 3.1.-.-]
SMUGS5_08370: single-stranded DNA-binding protein [K03111]
SMUGS5_08840: single-stranded DNA-binding protein [K03111]
dnaE (SMUGS5_05300): DNA polymerase III DnaE [K02337; EC 2.7.7.7]
polC (SMUGS5_00525): DNA polymerase III PolC [K03763; EC 2.7.7.7]
SMUGS5_00010: DNA polymerase III subunit beta [K02338; EC 2.7.7.7]
SMUGS5_07115: DNA polymerase III subunits gamma and tau [K02343; EC 2.7.7.7]
holA (SMUGS5_02750): DNA polymerase III subunit delta [K02340; EC 2.7.7.7]
SMUGS5_07500: DNA polymerase III subunit delta' [K02341; EC 2.7.7.7]
ligA (SMUGS5_06950): NAD-dependent DNA ligase LigA [K01972; EC 6.5.1.2]
SMUGS5_00200: hypothetical protein [K06223; EC 2.1.1.72]
SMUGS5_02185: site-specific DNA-methyltransferase [K06223; EC 2.1.1.72]
